One subsystem of SRR9206197.asm1 (Gibbons-Lab/2021_microbiome_course_data), a genome-scale metabolic model of an organism or community that the file does not name: 224 reactions and 82 genes (part 2 of 2).
The model file names no subsystems; reactions are grouped by the subsystem or pathway that their identifiers have in BiGG, VMH, KEGG or MetaCyc, so a group may be only a fragment of its pathway.

122. Phosphatidate transport via ABC system (n-C12:0, periplasm)
   ATP [cytosol] + H2O [cytosol] + 1,2-didodecanoyl-sn-glycerol 3-phosphate [cytosol] -> ADP [cytosol] + H+ [cytosol] + 1,2-didodecanoyl-sn-glycerol 3-phosphate [periplasm] + Phosphate [cytosol]
   Genes: k141_157_32
   MetaNetX MNXR102304

123. Phosphatidate transport via ABC system (n-C14:0, periplasm)
   ATP [cytosol] + H2O [cytosol] + 1,2-ditetradecanoyl-sn-glycerol 3-phosphate [cytosol] -> ADP [cytosol] + H+ [cytosol] + 1,2-ditetradecanoyl-sn-glycerol 3-phosphate [periplasm] + Phosphate [cytosol]
   Genes: k141_157_32
   MetaNetX MNXR102305

124. Phosphatidate transport via ABC system (n-C14:1, periplasm)
   ATP [cytosol] + H2O [cytosol] + 1,2-ditetradec-7-enoyl-sn-glycerol 3-phosphate [cytosol] -> ADP [cytosol] + H+ [cytosol] + 1,2-ditetradec-7-enoyl-sn-glycerol 3-phosphate [periplasm] + Phosphate [cytosol]
   Genes: k141_157_32
   MetaNetX MNXR102306

125. Phosphatidate transport via ABC system (n-C16:0, periplasm)
   ATP [cytosol] + H2O [cytosol] + 1,2-dihexadecanoyl-sn-glycerol 3-phosphate [cytosol] -> ADP [cytosol] + H+ [cytosol] + 1,2-dihexadecanoyl-sn-glycerol 3-phosphate [periplasm] + Phosphate [cytosol]
   Genes: k141_157_32
   MetaNetX MNXR102307

126. Phosphatidate transport via ABC system (n-C16:1, periplasm)
   ATP [cytosol] + H2O [cytosol] + 1,2-dihexadec-9-enoyl-sn-glycerol 3-phosphate [cytosol] -> ADP [cytosol] + H+ [cytosol] + 1,2-dihexadec-9-enoyl-sn-glycerol 3-phosphate [periplasm] + Phosphate [cytosol]
   Genes: k141_157_32
   MetaNetX MNXR102308

127. Phosphatidate transport via ABC system (n-C18:0, periplasm)
   ATP [cytosol] + H2O [cytosol] + 1,2-dioctadecanoyl-sn-glycerol 3-phosphate [cytosol] -> ADP [cytosol] + H+ [cytosol] + 1,2-dioctadecanoyl-sn-glycerol 3-phosphate [periplasm] + Phosphate [cytosol]
   Genes: k141_157_32
   MetaNetX MNXR102309

128. Phosphatidate transport via ABC system (n-C18:1, periplasm)
   ATP [cytosol] + H2O [cytosol] + 1,2-dioctadec-11-enoyl-sn-glycerol 3-phosphate [cytosol] -> ADP [cytosol] + H+ [cytosol] + 1,2-dioctadec-11-enoyl-sn-glycerol 3-phosphate [periplasm] + Phosphate [cytosol]
   Genes: k141_157_32
   MetaNetX MNXR102310

129. Phosphatidylethanolamine transport via ABC system (n-C12:0, periplasm)
   ATP [cytosol] + H2O [cytosol] + Phosphatidylethanolamine (didodecanoyl, n-C12:0) [cytosol] -> ADP [cytosol] + H+ [cytosol] + Phosphatidylethanolamine (didodecanoyl, n-C12:0) [periplasm] + Phosphate [cytosol]
   Genes: k141_157_32
   MetaNetX MNXR102441

130. Phosphatidylethanolamine transport via ABC system (n-C14:0, periplasm)
   ATP [cytosol] + H2O [cytosol] + Phosphatidylethanolamine (ditetradecanoyl, n-C14:0) [cytosol] -> ADP [cytosol] + H+ [cytosol] + Phosphatidylethanolamine (ditetradecanoyl, n-C14:0) [periplasm] + Phosphate [cytosol]
   Genes: k141_157_32
   MetaNetX MNXR102442

131. Phosphatidylethanolamine transport via ABC system (n-C14:1, periplasm)
   ATP [cytosol] + H2O [cytosol] + Phosphatidylethanolamine (ditetradec-7-enoyl, n-C14:1) [cytosol] -> ADP [cytosol] + H+ [cytosol] + Phosphatidylethanolamine (ditetradec-7-enoyl, n-C14:1) [periplasm] + Phosphate [cytosol]
   Genes: k141_157_32
   MetaNetX MNXR102443

132. Phosphatidylethanolamine transport via ABC system (n-C16:0, periplasm)
   ATP [cytosol] + H2O [cytosol] + Phosphatidylethanolamine (dihexadecanoyl, n-C16:0) [cytosol] -> ADP [cytosol] + H+ [cytosol] + Phosphatidylethanolamine (dihexadecanoyl, n-C16:0) [periplasm] + Phosphate [cytosol]
   Genes: k141_157_32
   MetaNetX MNXR102444

133. Phosphatidylethanolamine transport via ABC system (n-C16:1, periplasm)
   ATP [cytosol] + H2O [cytosol] + Phosphatidylethanolamine (dihexadec-9enoyl, n-C16:1) [cytosol] -> ADP [cytosol] + H+ [cytosol] + Phosphatidylethanolamine (dihexadec-9enoyl, n-C16:1) [periplasm] + Phosphate [cytosol]
   Genes: k141_157_32
   MetaNetX MNXR102445

134. Phosphatidylethanolamine transport via ABC system (n-C18:0, periplasm)
   ATP [cytosol] + H2O [cytosol] + Phosphatidylethanolamine (dioctadecanoyl, n-C18:0) [cytosol] -> ADP [cytosol] + H+ [cytosol] + Phosphatidylethanolamine (dioctadecanoyl, n-C18:0) [periplasm] + Phosphate [cytosol]
   Genes: k141_157_32
   MetaNetX MNXR102450

135. Phosphatidylethanolamine transport via ABC system (n-C18:1, periplasm)
   ATP [cytosol] + H2O [cytosol] + Phosphatidylethanolamine (dioctadec-11-enoyl, n-C18:1) [cytosol] -> ADP [cytosol] + H+ [cytosol] + Phosphatidylethanolamine (dioctadec-11-enoyl, n-C18:1) [periplasm] + Phosphate [cytosol]
   Genes: k141_157_32
   MetaNetX MNXR102459

136. Phosphatidylglycerol transport via ABC system (n-C12:0, periplasm)
   ATP [cytosol] + H2O [cytosol] + Phosphatidylglycerol (didodecanoyl, n-C12:0) [cytosol] -> ADP [cytosol] + H+ [cytosol] + Phosphatidylglycerol (didodecanoyl, n-C12:0) [periplasm] + Phosphate [cytosol]
   Genes: k141_157_32
   MetaNetX MNXR102516

137. Phosphatidylglycerol transport via ABC system (n-C14:0, periplasm)
   ATP [cytosol] + H2O [cytosol] + Phosphatidylglycerol (ditetradecanoyl, n-C14:0) [cytosol] -> ADP [cytosol] + H+ [cytosol] + Phosphatidylglycerol (ditetradecanoyl, n-C14:0) [periplasm] + Phosphate [cytosol]
   Genes: k141_157_32
   MetaNetX MNXR102517

138. Phosphatidylglycerol transport via ABC system (n-C14:1, periplasm)
   ATP [cytosol] + H2O [cytosol] + Phosphatidylglycerol (ditetradec-7-enoyl, n-C14:1) [cytosol] -> ADP [cytosol] + H+ [cytosol] + Phosphatidylglycerol (ditetradec-7-enoyl, n-C14:1) [periplasm] + Phosphate [cytosol]
   Genes: k141_157_32
   MetaNetX MNXR102518

139. Phosphatidylglycerol transport via ABC system (n-C16:0, periplasm)
   ATP [cytosol] + H2O [cytosol] + Phosphatidylglycerol (dihexadecanoyl, n-C16:0) [cytosol] -> ADP [cytosol] + H+ [cytosol] + Phosphatidylglycerol (dihexadecanoyl, n-C16:0) [periplasm] + Phosphate [cytosol]
   Genes: k141_157_32
   MetaNetX MNXR102519

140. Phosphatidylglycerol transport via ABC system (n-C16:1, periplasm)
   ATP [cytosol] + H2O [cytosol] + Phosphatidylglycerol (dihexadec-9-enoyl, n-C16:1) [cytosol] -> ADP [cytosol] + H+ [cytosol] + Phosphatidylglycerol (dihexadec-9-enoyl, n-C16:1) [periplasm] + Phosphate [cytosol]
   Genes: k141_157_32
   MetaNetX MNXR102520

141. Phosphatidylglycerol transport via ABC system (n-C18:0, periplasm)
   ATP [cytosol] + H2O [cytosol] + Phosphatidylglycerol (dioctadecanoyl, n-C18:0) [cytosol] -> ADP [cytosol] + H+ [cytosol] + Phosphatidylglycerol (dioctadecanoyl, n-C18:0) [periplasm] + Phosphate [cytosol]
   Genes: k141_157_32
   MetaNetX MNXR102521

142. Phosphatidylglycerol transport via ABC system (n-C18:1, periplasm)
   ATP [cytosol] + H2O [cytosol] + Phosphatidylglycerol (dioctadec-11-enoyl, n-C18:1) [cytosol] -> ADP [cytosol] + H+ [cytosol] + Phosphatidylglycerol (dioctadec-11-enoyl, n-C18:1) [periplasm] + Phosphate [cytosol]
   Genes: k141_157_32
   MetaNetX MNXR102524

143. Phosphatidylglycerophosphate transport via ABC system (n-C12:0, periplasm)
   ATP [cytosol] + H2O [cytosol] + Phosphatidylglycerophosphate (didodecanoyl, n-C12:0) [cytosol] -> ADP [cytosol] + H+ [cytosol] + Phosphatidylglycerophosphate (didodecanoyl, n-C12:0) [periplasm] + Phosphate [cytosol]
   Genes: k141_157_32
   MetaNetX MNXR102550

144. Phosphatidylglycerophosphate transport via ABC system (n-C14:0, periplasm)
   ATP [cytosol] + H2O [cytosol] + Phosphatidylglycerophosphate (ditetradecanoyl, n-C14:0) [cytosol] -> ADP [cytosol] + H+ [cytosol] + Phosphatidylglycerophosphate (ditetradecanoyl, n-C14:0) [periplasm] + Phosphate [cytosol]
   Genes: k141_157_32
   MetaNetX MNXR102551

145. Phosphatidylglycerophosphate transport via ABC system (n-C14:1, periplasm)
   ATP [cytosol] + H2O [cytosol] + Phosphatidylglycerophosphate (ditetradec-7-enoyl, n-C14:1) [cytosol] -> ADP [cytosol] + H+ [cytosol] + Phosphatidylglycerophosphate (ditetradec-7-enoyl, n-C14:1) [periplasm] + Phosphate [cytosol]
   Genes: k141_157_32
   MetaNetX MNXR102552

146. Phosphatidylglycerophosphate transport via ABC system (n-C16:0, periplasm)
   ATP [cytosol] + H2O [cytosol] + Phosphatidylglycerophosphate (dihexadecanoyl, n-C16:0) [cytosol] -> ADP [cytosol] + H+ [cytosol] + Phosphatidylglycerophosphate (dihexadecanoyl, n-C16:0) [periplasm] + Phosphate [cytosol]
   Genes: k141_157_32
   MetaNetX MNXR102553

147. Phosphatidylglycerophosphate transport via ABC system (n-C16:1, periplasm)
   ATP [cytosol] + H2O [cytosol] + Phosphatidylglycerophosphate (dihexadec-9-enoyl, n-C16:1) [cytosol] -> ADP [cytosol] + H+ [cytosol] + Phosphatidylglycerophosphate (dihexadec-9-enoyl, n-C16:1) [periplasm] + Phosphate [cytosol]
   Genes: k141_157_32
   MetaNetX MNXR102554

148. Phosphatidylglycerophosphate transport via ABC system (n-C18:0, periplasm)
   ATP [cytosol] + H2O [cytosol] + Phosphatidylglycerophosphate (dioctadecanoyl, n-C18:0) [cytosol] -> ADP [cytosol] + H+ [cytosol] + Phosphatidylglycerophosphate (dioctadecanoyl, n-C18:0) [periplasm] + Phosphate [cytosol]
   Genes: k141_157_32
   MetaNetX MNXR102555

149. Phosphatidylglycerophosphate transport via ABC system (n-C18:1, periplasm)
   ATP [cytosol] + H2O [cytosol] + Phosphatidylglycerophosphate (dioctadec-11-enoyl, n-C18:1) [cytosol] -> ADP [cytosol] + H+ [cytosol] + Phosphatidylglycerophosphate (dioctadec-11-enoyl, n-C18:1) [periplasm] + Phosphate [cytosol]
   Genes: k141_157_32
   MetaNetX MNXR102558

150. Phosphate transport in via three Na+ symporter (periplasm)
   3 Sodium [periplasm] + Phosphate [periplasm] -> 3 Sodium [cytosol] + Phosphate [cytosol]
   Genes: k141_41_13
   MetaNetX MNXR102874

151. Inorganic diphosphatase (one proton translocation) (periplasm), EC 3.6.1.1
   H2O [cytosol] + Diphosphate [cytosol] -> H+ [periplasm] + 2 Phosphate [cytosol]
   Genes: k141_157_6
   Rhea 24576, 24577; KEGG R00004; MetaNetX MNXR100808

152. L-Prolinylglycine (Pro-Gly) transport via ABC system (periplasm)
   ATP [cytosol] + H2O [cytosol] + L-Prolinylglycine [periplasm] -> ADP [cytosol] + H+ [cytosol] + Phosphate [cytosol] + L-Prolinylglycine [cytosol]
   Genes: k141_71_138
   MetaNetX MNXR103190

153. L-proline transport via ABC system (periplasm)
   ATP [cytosol] + H2O [cytosol] + L-Proline [periplasm] -> ADP [cytosol] + H+ [cytosol] + Phosphate [cytosol] + L-Proline [cytosol]
   Genes: k141_153_7 or k141_68_298 or k141_98_56 or (k141_153_6 and k141_153_7) or (k141_153_5 and k141_153_6 and k141_153_7)
   Rhea 29815, 29816; MetaNetX MNXR103210

154. Putrescine transport via ABC system (periplasm), EC 3.6.3.31
   ATP [cytosol] + H2O [cytosol] + Putrescine [periplasm] -> ADP [cytosol] + H+ [cytosol] + Phosphate [cytosol] + Putrescine [cytosol]
   Genes: k141_11_6 or (k141_11_4 and k141_11_6) or (k141_11_4 and k141_120_32) or (k141_11_5 and k141_11_6) or (k141_111_15 and k141_11_4 and k141_11_5) or (k141_11_4 and k141_11_5 and k141_11_6) or (k141_11_4 and k141_11_5 and k141_120_32)
   Rhea 29995, 29996; MetaNetX MNXR103338

155. P methyltoluene passive diffusion
   P-methyltoluene [periplasm] -> P-methyltoluene [cytosol]
   MetaNetX MNXR103388

156. R 3 Hydroxyphenyl acid transport diffusion C100   periplasm
   3 Hydroxy 10 phenyldecanoic acid [periplasm] <-> 3 Hydroxy 10 phenyldecanoic acid [cytosol]

157. R 3 Hydroxyphenyl acid transport diffusion C50   periplasm
   3 Hydroxy 5 phenylpentanoic acic [periplasm] <-> 3 Hydroxy 5 phenylpentanoic acic [cytosol]

158. R 3 Hydroxyphenyl acid transport diffusion C60   periplasm
   3 Hydroxy 6 phenylhexanoic acid [periplasm] <-> 3 Hydroxy 6 phenylhexanoic acid [cytosol]

159. R 3 Hydroxyphenyl acid transport diffusion C70   periplasm
   3 Hydroxy 7 phenylheptanoic acid [periplasm] <-> 3 Hydroxy 7 phenylheptanoic acid [cytosol]

160. R 3 Hydroxyphenyl acid transport diffusion C80   periplasm
   3 Hydroxy 8 phenyloctanoic acid [periplasm] <-> 3 Hydroxy 8 phenyloctanoic acid [cytosol]

161. R 3 Hydroxyphenyl acid transport diffusion C90   periplasm
   3 Hydroxy 9 phenylnonanoic acid [periplasm] <-> 3 Hydroxy 9 phenylnonanoic acid [cytosol]

162. D-ribose transport via ABC system (periplasm), EC 3.6.3.17
   ATP [cytosol] + H2O [cytosol] + D-Ribose [periplasm] -> ADP [cytosol] + H+ [cytosol] + Phosphate [cytosol] + D-Ribose [cytosol]
   Genes: k141_157_11 or k141_162_200 or k141_65_27
   Rhea 29903, 29904; MetaNetX MNXR104034

163. L-rhamnose transport via proton symport (periplasm)
   H+ [periplasm] + L-Rhamnose [periplasm] -> H+ [cytosol] + L-Rhamnose [cytosol]
   Genes: k141_7_87
   Rhea 29947, 29948; MetaNetX MNXR104041

164. Salmochelin S4 transport via ABC system periplasm
   ATP [cytosol] + H2O [cytosol] + Salmochelin-S4 [cytosol] -> ADP [cytosol] + H+ [cytosol] + Phosphate [cytosol] + Salmochelin-S4 [periplasm]
   Genes: k141_157_32
   MetaNetX MNXR104260

165. Sulfite transport via ABC system (periplasm)
   ATP [cytosol] + H2O [cytosol] + Sulfite [periplasm] -> ADP [cytosol] + H+ [cytosol] + Phosphate [cytosol] + Sulfite [cytosol]
   Genes: k141_68_8
   MetaNetX MNXR104458

166. Sulfate transport via sodium symport
   Sodium [periplasm] + Sulfate [periplasm] -> Sodium [cytosol] + Sulfate [cytosol]
   Genes: k141_65_3

167. Sucrose transport via PEP:Pyr  (periplasm)
   Phosphoenolpyruvate [cytosol] + Sucrose [periplasm] -> Pyruvate [cytosol] + Sucrose 6-phosphate [cytosol]
   Genes: k141_95_42
   MetaNetX MNXR104643

168. D-tartrate transport via proton symport (3 H) (periplasm)
   3 H+ [periplasm] + D-tartrate [periplasm] -> 3 H+ [cytosol] + D-tartrate [cytosol]
   Genes: k141_76_7
   MetaNetX MNXR104725

169. Thymidine transport in via proton symport (periplasm)
   H+ [periplasm] + Thymidine [periplasm] -> H+ [cytosol] + Thymidine [cytosol]
   Genes: k141_49_130
   Rhea 29955, 29956; MetaNetX MNXR104818

170. L-threonine transport via ABC system (periplasm)
   ATP [cytosol] + H2O [cytosol] + L-Threonine [periplasm] -> ADP [cytosol] + H+ [cytosol] + Phosphate [cytosol] + L-Threonine [cytosol]
   Genes: k141_68_6 or (k141_65_27 and k141_68_6)
   MetaNetX MNXR104849

171. Trinitrotoluene transport via diffusion  periplasm to cytosol  irreversible
   2 4 6 Trinitrotoluene [periplasm] -> 2 4 6 Trinitrotoluene [cytosol]

172. Toluene transport in via proton symport
   H+ [periplasm] + Toluene [periplasm] -> H+ [cytosol] + Toluene [cytosol]
   MetaNetX MNXR104916

173. Trehalose transport via PEP:Pyr PTS (periplasm), EC 2.7.1.69
   Phosphoenolpyruvate [cytosol] + Trehalose [periplasm] -> Pyruvate [cytosol] + Alpha,alpha'-Trehalose 6-phosphate [cytosol]
   Genes: k141_95_42
   MetaNetX MNXR104931

174. Tetracycline transport
   H+ [periplasm] + Tetracycline [periplasm] -> H+ [cytosol] + Tetracycline [cytosol]

175. Uric acid transporter
   H+ [periplasm] + Urate [periplasm] -> H+ [cytosol] + Urate [cytosol]
   Genes: k141_7_26

176. Uracil transport in via proton symport (periplasm)
   H+ [periplasm] + Uracil [periplasm] -> H+ [cytosol] + Uracil [cytosol]
   Genes: k141_100_121 or k141_7_26
   Rhea 29239, 29240; MetaNetX MNXR105148

177. Urea transport via facilitate diffusion (periplasm)
   Urea [periplasm] <-> Urea [cytosol]
   Genes: k141_78_166
   Rhea 32799, 32800; MetaNetX MNXR105156

178. Uridine transport in via proton symport (periplasm)
   H+ [periplasm] + Uridine [periplasm] -> H+ [cytosol] + Uridine [cytosol]
   Genes: k141_49_130
   Rhea 29951, 29952; MetaNetX MNXR105166

179. L-valine transport via ABC system (periplasm)
   ATP [cytosol] + H2O [cytosol] + L-Valine [periplasm] -> ADP [cytosol] + H+ [cytosol] + Phosphate [cytosol] + L-Valine [cytosol]
   Genes: k141_68_6 or k141_98_56 or (k141_65_27 and k141_68_6) or (k141_68_298 and k141_68_6)
   Rhea 29803, 29804; MetaNetX MNXR105187

180. Xanthine transport in via proton symport (periplasm)
   H+ [periplasm] + Xanthine [periplasm] -> H+ [cytosol] + Xanthine [cytosol]
   Genes: k141_100_121 or k141_7_26
   Rhea 29663, 29664; MetaNetX MNXR105227

181. Xanthosine transport via proton symport (periplasm)
   H+ [periplasm] + Xanthosine [periplasm] -> H+ [cytosol] + Xanthosine [cytosol]
   Genes: k141_49_130
   Rhea 28939, 28940; MetaNetX MNXR105246

182. D-xylose transport in via proton symport (periplasm)
   H+ [periplasm] + D-Xylose [periplasm] -> H+ [cytosol] + D-Xylose [cytosol]
   Genes: k141_49_66 or k141_71_436
   Rhea 28959, 28960; MetaNetX MNXR105271

183. 4-hydroxybenzoate transport out via antiporter
   4-Hydroxybenzoate [cytosol] + H+ [periplasm] -> 4-Hydroxybenzoate [periplasm] + H+ [cytosol]
   Genes: k141_44_18

184. UHBZ1t LPAREN pp RPAREN
   4-Hydroxybenzoate [periplasm] + H+ [periplasm] -> 4-Hydroxybenzoate [cytosol] + H+ [cytosol]
   MetaNetX MNXR105109

185. Autoinducer-2 ABC transporter
   ATP [cytosol] + H2O [cytosol] + (2R,4S)-2-methyl-2,3,3,4-tetrahydroxytetrahydrofuran [periplasm] -> ADP [cytosol] + H+ [cytosol] + (2R,4S)-2-methyl-2,3,3,4-tetrahydroxytetrahydrofuran [cytosol] + Phosphate [cytosol]
   Genes: k141_65_27

186. Quorum signal AI-2 exporter
   (2R,4S)-2-methyl-2,3,3,4-tetrahydroxytetrahydrofuran [cytosol] -> (2R,4S)-2-methyl-2,3,3,4-tetrahydroxytetrahydrofuran [periplasm]

187. L-arabinose transport via ABC system (periplasm), EC 3.6.3.17
   L-Arabinose [periplasm] + ATP [cytosol] + H2O [cytosol] -> ADP [cytosol] + L-Arabinose [cytosol] + H+ [cytosol] + Phosphate [cytosol]
   Genes: k141_162_200 or k141_35_163
   MetaNetX MNXR95935

188. L-arabinose transport via proton antiport (periplasm)
   L-Arabinose [cytosol] + H+ [periplasm] -> L-Arabinose [periplasm] + H+ [cytosol]
   Genes: k141_90_28
   MetaNetX MNXR95937

189. L-arabinose transport via proton symport (periplasm)
   L-Arabinose [periplasm] + H+ [periplasm] -> L-Arabinose [cytosol] + H+ [cytosol]
   Genes: k141_163_94
   MetaNetX MNXR95936

190. Arsenate reversible transport via symport (periplasm)
   Arsenate [periplasm] + H+ [periplasm] -> Arsenate [cytosol] + H+ [cytosol]
   Genes: k141_134_34
   MetaNetX MNXR96074

191. Arsenate transporter via sodium antiport (periplasm)
   Arsenate [cytosol] + Sodium [periplasm] -> Arsenate [periplasm] + Sodium [cytosol]
   Genes: k141_71_427
   MetaNetX MNXR96075

192. Cadmium (Cd+2) transport out via proton antiport (periplasm)
   Cadmium [cytosol] + H+ [periplasm] + Potassium [periplasm] -> Cadmium [periplasm] + H+ [cytosol] + Potassium [cytosol]
   Genes: k141_68_135 or (k141_100_127 and k141_162_204)
   MetaNetX MNXR96498

193. Ammonium transport out via K+ antiport (periplasm)
   Potassium [cytosol] + Ammonium [periplasm] -> Potassium [periplasm] + Ammonium [cytosol]
   Genes: k141_65_8
   MetaNetX MNXR101952

194. Cobalt transport out via proton antiporter (periplasm)
   Co2+ [cytosol] + H+ [periplasm] + Potassium [periplasm] -> Co2+ [periplasm] + H+ [cytosol] + Potassium [cytosol]
   Genes: k141_68_135 or (k141_100_127 and k141_162_204)
   MetaNetX MNXR96822

195. Iron(II) transport out via antiport (periplasm)
   Fe2+ [cytosol] + H+ [periplasm] + Potassium [periplasm] -> Fe2+ [periplasm] + H+ [cytosol] + Potassium [cytosol]
   Genes: k141_68_135 or (k141_100_127 and k141_162_204)
   MetaNetX MNXR99507

196. Iron (II) transport via ABC system (GTP) (periplasm)
   Fe2+ [periplasm] + GTP [cytosol] + H2O [cytosol] -> Fe2+ [cytosol] + GDP [cytosol] + H+ [cytosol] + Phosphate [cytosol]
   Genes: k141_102_10
   MetaNetX MNXR99502

197. H+/K+ gastric/non-gastric P-ATPase and ABC ATPase (periplasm), EC 3.6.3.10, 3.6.3.12
   ATP [cytosol] + H2O [cytosol] + Potassium [periplasm] -> ADP [cytosol] + H+ [periplasm] + Potassium [cytosol] + Phosphate [cytosol]
   Genes: k141_75_1 and k141_75_2 and k141_75_3
   Rhea 16777, 16778; MetaNetX MNXR100657

198. Nickel transport out via antiport (periplasm)
   H+ [periplasm] + Potassium [periplasm] + Nickel [cytosol] -> H+ [cytosol] + Potassium [cytosol] + Nickel [periplasm]
   Genes: k141_68_135 or (k141_100_127 and k141_162_204)
   MetaNetX MNXR101957

199. Zinc transport out via antiport (periplasm)
   H+ [periplasm] + Potassium [periplasm] + Zinc [cytosol] -> H+ [cytosol] + Potassium [cytosol] + Zinc [periplasm]
   Genes: k141_68_135 or (k141_100_127 and k141_162_204)
   MetaNetX MNXR105279

200. D-carnitine transport via ABC system (periplasm)
   ATP [cytosol] + D-Carnitine [periplasm] + H2O [cytosol] -> ADP [cytosol] + D-Carnitine [cytosol] + H+ [cytosol] + Phosphate [cytosol]
   Genes: (k141_153_6 and k141_153_7) or (k141_153_5 and k141_153_6 and k141_153_7)
   MetaNetX MNXR96902

201. L-carnitine/D-carnitine antiporter (periplasm)
   D-Carnitine [cytosol] + L-Carnitine [periplasm] -> D-Carnitine [periplasm] + L-Carnitine [cytosol]
   MetaNetX MNXR96909

202. Chromate transport via ABC system (periplasm)
   ATP [cytosol] + Chromate [periplasm] + H2O [cytosol] -> ADP [cytosol] + Chromate [cytosol] + H+ [cytosol] + Phosphate [cytosol]
   Genes: k141_68_8
   MetaNetX MNXR96912

203. Chromate transport out via proton antiport (cytoplasm to periplasm)
   Chromate [cytosol] + H+ [periplasm] -> Chromate [periplasm] + H+ [cytosol]
   Genes: k141_150_10
   MetaNetX MNXR96913

204. L-cysteine export via ABC system (cytoplasm to periplasm), EC 3.6.3.21
   ATP [cytosol] + L-Cysteine [cytosol] + H2O [cytosol] -> ADP [cytosol] + L-Cysteine [periplasm] + H+ [cytosol] + Phosphate [cytosol]
   Genes: k141_157_32 or k141_49_171 or (k141_11_21 and k141_16_23) or (k141_157_32 and k141_16_23) or (k141_16_23 and k141_49_171)
   Rhea 29783, 29784; MetaNetX MNXR97026

205. L-cysteine uptake via ABC system (periplasm), EC 3.6.3.21
   ATP [cytosol] + L-Cysteine [periplasm] + H2O [cytosol] -> ADP [cytosol] + L-Cysteine [cytosol] + H+ [cytosol] + Phosphate [cytosol]
   Genes: k141_157_11
   Rhea 29783, 29784; MetaNetX MNXR97025

206. D-arabinose transport via ABC system (periplasm)
   D Arabinose [periplasm] + ATP [cytosol] + H2O [cytosol] -> ADP [cytosol] + D Arabinose [cytosol] + H+ [cytosol] + Phosphate [cytosol]
   Genes: k141_35_163
   MetaNetX MNXR95934

207. D-arabinose transport via proton antiport (periplasm)
   D Arabinose [cytosol] + H+ [periplasm] -> D Arabinose [periplasm] + H+ [cytosol]
   Genes: k141_90_28
   MetaNetX MNXR97149

208. D-arabinose transport via proton symport (periplasm)
   D Arabinose [periplasm] + H+ [periplasm] -> D Arabinose [cytosol] + H+ [cytosol]
   Genes: k141_163_94
   MetaNetX MNXR97148

209. Glycine betaine transport via ABC system (periplasm)
   ATP [cytosol] + Glycine betaine [periplasm] + H2O [cytosol] -> ADP [cytosol] + Glycine betaine [cytosol] + H+ [cytosol] + Phosphate [cytosol]
   Genes: k141_153_7 or (k141_153_6 and k141_153_7) or (k141_153_5 and k141_153_6 and k141_153_7)
   Rhea 32783, 32784; MetaNetX MNXR100314

210. Glycine betaine transport via proton antiport (periplasm)
   Glycine betaine [cytosol] + H+ [periplasm] -> Glycine betaine [periplasm] + H+ [cytosol]

211. Glycine transport in via sodium symport (periplasm)
   Glycine [periplasm] + Sodium [periplasm] -> Glycine [cytosol] + Sodium [cytosol]
   Genes: k141_7_29
   MetaNetX MNXR100351

212. Glycine transport via facillitated diffusion
   Glycine [cytosol] <-> Glycine [periplasm]
   Genes: k141_78_166

213. Glutathione export via ABC system (cytoplasm to periplasm)
   ATP [cytosol] + Reduced glutathione [cytosol] + H2O [cytosol] -> ADP [cytosol] + Reduced glutathione [periplasm] + H+ [cytosol] + Phosphate [cytosol]
   Genes: k141_157_32 or k141_49_171 or (k141_11_21 and k141_16_23) or (k141_157_32 and k141_16_23) or (k141_16_23 and k141_49_171)
   Rhea 29787, 29788; MetaNetX MNXR100447

214. Reduced glutathione via ABC system (periplasm)
   ATP [cytosol] + Reduced glutathione [periplasm] + H2O [cytosol] -> ADP [cytosol] + Reduced glutathione [cytosol] + H+ [cytosol] + Phosphate [cytosol]
   Genes: k141_99_2
   Rhea 29787, 29788; MetaNetX MNXR100448

215. L-lysine transport via ABC system (periplasm), EC 3.6.3.21
   ATP [cytosol] + H2O [cytosol] + L-Lysine [periplasm] -> ADP [cytosol] + H+ [cytosol] + L-Lysine [cytosol] + Phosphate [cytosol]
   Genes: k141_157_11 or k141_68_8
   Rhea 29887, 29888; MetaNetX MNXR101265

216. L-lysine transport out via proton antiport (cytoplasm to periplasm)
   H+ [periplasm] + L-Lysine [cytosol] -> H+ [cytosol] + L-Lysine [periplasm]
   Genes: k141_100_85
   MetaNetX MNXR101267

217. Melibiose transport in via symport (periplasm)
   H+ [periplasm] + Melibiose [periplasm] -> H+ [cytosol] + Melibiose [cytosol]
   MetaNetX MNXR138587

218. Melibiose transport in via antiport (periplasm)
   H+ [periplasm] + Melibiose [cytosol] -> H+ [cytosol] + Melibiose [periplasm]
   Genes: k141_90_28
   MetaNetX MNXR138588

219. Manganese transport in via permease (no H+)
   Manganese [cytosol] -> Manganese [periplasm]
   Genes: k141_124_177

220. Manganese (Mn+2) transport in via proton symport (periplasm)
   H+ [periplasm] + Manganese [periplasm] -> H+ [cytosol] + Manganese [cytosol]
   Genes: k141_42_14 or k141_95_59
   Rhea 29007, 29008; MetaNetX MNXR101681

221. Protoheme transport via ABC system  periplasm to cytosol
   ATP [cytosol] + H2O [cytosol] + Protoheme [periplasm] -> ADP [cytosol] + H+ [cytosol] + Protoheme [cytosol] + Phosphate [cytosol]
   Genes: k141_162_263 and k141_68_245

222. Protoheme transport via ABC system (periplasm), EC 3.6.3.41
   ATP [cytosol] + H2O [cytosol] + Protoheme [cytosol] -> ADP [cytosol] + H+ [cytosol] + Protoheme [periplasm] + Phosphate [cytosol]
   Genes: k141_99_2
   Rhea 19261, 19262; MetaNetX MNXR102624

223. Spermidine transport via ABC system (periplasm), EC 3.6.3.31
   ATP [cytosol] + H2O [cytosol] + Spermidine [periplasm] -> ADP [cytosol] + H+ [cytosol] + Phosphate [cytosol] + Spermidine [cytosol]
   Genes: k141_11_6 or (k141_11_4 and k141_11_6) or (k141_11_5 and k141_11_6) or (k141_11_4 and k141_11_5 and k141_11_6)
   Rhea 29999, 30000; MetaNetX MNXR104494

224. Spermidine transport out via proton antiport (periplasm)
   H+ [periplasm] + Spermidine [cytosol] -> H+ [cytosol] + Spermidine [periplasm]
   Rhea 28735, 28736; MetaNetX MNXR104497

Subsystem: Transport, Inner Membrane